Glycolysis / Gluconeogenesis in an organism or community that the file does not name
Subsystem of SRR9205618.asm1 (Gibbons-Lab/2021_microbiome_course_data), a genome-scale metabolic model of an organism or community that the file does not name. It holds 29 reactions and 36 genes.
The model file names no subsystems; reactions are grouped by the subsystem or pathway that their identifiers have in BiGG, VMH, KEGG or MetaCyc, so a group may be only a fragment of its pathway.

1. Alcohol dehydrogenase (ethanol, NADP) (ALCD2y), EC 1.1.1.1, 1.1.1.184, 1.1.1.2, 1.1.1.21, 1.1.1.71
   Ethanol + NADP+ ⇌ Acetaldehyde + H+ + NADPH  (cytosol)
   Genes: k141_0_139

2. Enolase (ENO), EC 4.2.1.11
   D-Glycerate 2-phosphate ⇌ H2O + Phosphoenolpyruvate  (cytosol)
   Genes: k141_40_381

3. Pyruvate kinase (PYK), EC 2.7.1.40
   ADP + H+ + Phosphoenolpyruvate → ATP + Pyruvate  (cytosol)
   Genes: k141_11_57 or k141_6_22

4. L-lactate dehydrogenase (LDH_L), EC 1.1.1.27
   L-Lactate + NAD+ ⇌ H+ + NADH + Pyruvate  (cytosol)
   Genes: k141_40_402

5. Pyruvate dehydrogenase (PDH), EC 1.2.1.51, 1.2.4.1, 1.8.1.4, 2.3.1.12
   CoA + NAD+ + Pyruvate → Acetyl-CoA + CO2 + NADH  (cytosol)
   Genes: k141_12_1 or k141_64_171

6. Pyruvate-ferredoxin oxidoreductase (POR_syn), EC 1.2.7.1, 1.2.7.11
   CoA + 2 Oxidized ferredoxin + Pyruvate → Acetyl-CoA + CO2 + 2 Reduced ferredoxin + H+  (cytosol)
   Genes: k141_11_28 or (k141_11_28 and k141_64_153 and k141_64_154 and k141_64_155)

7. Phosphoenolpyruvate synthase (PPS), EC 2.7.9.2
   ATP + H2O + Pyruvate → AMP + 2 H+ + Phosphoenolpyruvate + Phosphate  (cytosol)
   Genes: k141_33_62

8. Glucose-1-phosphatase (G1PP), EC 3.1.3.10
   D-Glucose 1-phosphate + H2O → D-Glucose + Phosphate  (cytosol)
   Genes: k141_36_20

9. Aldose 1-epimerase (glucose) (GALM1)
   D-Glucose (glc__bD_c) ⇌ D-Glucose (glc__D_c)  (cytosol)
   Genes: k141_44_22

10. Hexokinase (D-glucose:ATP) (HEX1), EC 2.7.1.1, 2.7.1.2
   ATP + D-Glucose → ADP + D-Glucose 6-phosphate + H+  (cytosol)
   Genes: k141_38_82 or k141_40_118

11. Glucose-6-phosphate phosphatase (G6PP), EC 3.1.3.58, 3.1.3.9
   D-Glucose 6-phosphate + H2O → D-Glucose + Phosphate  (cytosol)
   Genes: k141_36_20

12. Glucose-6-phosphate isomerase (PGI), EC 5.3.1.9
   D-Glucose 6-phosphate ⇌ D-Fructose 6-phosphate  (cytosol)
   Genes: k141_0_5

13. Fructose 6-phosphate aldolase (F6PA), EC 4.1.2
   D-Fructose 6-phosphate ⇌ Dihydroxyacetone + Glyceraldehyde 3-phosphate  (cytosol)
   Genes: k141_41_1

14. Fructose-bisphosphate aldolase (FBA), EC 4.1.2.13
   D-Fructose 1,6-bisphosphate ⇌ Dihydroxyacetone phosphate + Glyceraldehyde 3-phosphate  (cytosol)
   Genes: k141_40_293 or k141_64_117

15. Triose-phosphate isomerase (TPI), EC 5.3.1.1
   Dihydroxyacetone phosphate ⇌ Glyceraldehyde 3-phosphate  (cytosol)
   Genes: k141_31_60 or k141_58_96

16. Glyceraldehyde-3-phosphate dehydrogenase (GAPD), EC 1.2.1.12, 1.2.1.59
   Glyceraldehyde 3-phosphate + NAD+ + Phosphate ⇌ 3-Phospho-D-glyceroyl phosphate + H+ + NADH  (cytosol)
   Genes: k141_40_494

17. Phosphoglycerate kinase (PGK), EC 2.7.2.3
   3-Phospho-D-glycerate + ATP ⇌ 3-Phospho-D-glyceroyl phosphate + ADP  (cytosol)
   Genes: k141_31_60

18. Glucose 6 phosphate isomerase (G6PI3), EC 5.3.1.9
   Beta D glucose 6 phosphate ⇌ D-Fructose 6-phosphate  (cytosol)
   Genes: k141_0_5

19. Phosphofructokinase (PFK), EC 2.7.1.11
   ATP + D-Fructose 6-phosphate → ADP + D-Fructose 1,6-bisphosphate + H+  (cytosol)
   Genes: k141_0_108 or k141_36_144 or (k141_0_108 and k141_36_144)

20. Fructose-bisphosphatase (FBP), EC 3.1.3.11
   D-Fructose 1,6-bisphosphate + H2O → D-Fructose 6-phosphate + Phosphate  (cytosol)
   Genes: k141_11_34

21. Glucose-6-phosphateisomerase,glycosome (PGI1c)
   Alpha-D-glucose 6 phosphate ⇌ D-Fructose 6-phosphate  (cytosol)
   Genes: k141_0_5

22. Phosphofructokinase (ppi-dependent (PFK_ppi), EC 2.7.1.90
   D-Fructose 1,6-bisphosphate + H+ + Phosphate → D-Fructose 6-phosphate + Diphosphate  (cytosol)
   Genes: k141_36_144

23. Glucose-1-phosphatase (G1PPpp), EC 3.1.3.10
   D-Glucose 1-phosphate + H2O → D-Glucose + Phosphate  (periplasm)
   Genes: k141_21_4

24. Glycine-cleavage complex (GCCc), EC 1.8.1.4
   Dihydrolipolprotein H2S2X + NAD+ → H+ + Lipoylprotein S2X + NADH  (cytosol)
   Genes: k141_12_1 or k141_64_171 or (k141_12_1 and k141_64_171) or (k141_40_342 and k141_40_403 and k141_64_171)

25. Phosphoenolpyruvate carboxykinase (GTP) (PEPCK_re), EC 4.1.1.32
   GTP + Oxaloacetate → CO2 + GDP + Phosphoenolpyruvate  (cytosol)
   Genes: k141_40_154

26. Phosphoglucomutase (PGCM), EC 5.4.2.2, 5.4.2.5
   D-Glucose 1-phosphate ⇌ Alpha-D-glucose 6 phosphate  (cytosol)
   Genes: k141_64_187

27. Phosphoglycerate mutase (PGM), EC 5.4.2.1, 5.4.2.11, 5.4.2.12
   D-Glycerate 2-phosphate ⇌ 3-Phospho-D-glycerate  (cytosol)
   Genes: k141_36_61 or k141_64_115

28. 1,4-alpha-glucan branching enzyme (glycogen -> bglycogen) (GLBRAN2), EC 2.4.1.18
   Glycogen C6H10O5 → Branching glycogen  (cytosol)
   Genes: k141_12_26 or k141_36_246

29. Glycogen debranching enzyme (bglycogen -> glycogen) (GLDBRAN2), EC 2.4.1.18
   Branching glycogen → Glycogen C6H10O5  (cytosol)
   Genes: k141_58_68